The Consensus Genome-Scale Metabolic Model of Yeast (vttresearch/Comp2GPR): Glycerophospholipid metabolism (part 2 of 4)
Organism: Saccharomyces cerevisiae S288C
472 reactions and 33 genes.

114. CL (1-16:1, 2-18:1, 3-18:0, 4-16:1) phospholipase (3-position), mitochondrial membrane, EC 3.5.1.-
   H2O + cardiolipin (1-16:1, 2-18:1, 3-18:0, 4-16:1) => H+ + stearate + monolysocardiolipin (1-16:1, 2-18:1, 4-16:1)  (mitochondrial membrane)
   Genes: CLD1
   Evidence: PMID 22345606

115. MLCL (1-16:1, 2-18:1, 4-16:1):PC (1-16:0, 2-18:1) acyltransferase, mitochondrial membrane, EC 2.3.1.23
   monolysocardiolipin (1-16:1, 2-18:1, 4-16:1) + phosphatidylcholine (1-16:0, 2-18:1) <=> cardiolipin (1-16:1, 2-18:1, 3-18:1, 4-16:1) + 1-acylglycerophosphocholine (16:0)  (mitochondrial membrane)
   Genes: ALE1
   Evidence: PMID 22345606

116. MLCL (2-18:1, 3-18:1, 4-16:1):PC (1-16:0, 2-16:1) acyltransferase, mitochondrial membrane, EC 2.3.1.23
   monolysocardiolipin (2-18:1, 3-18:1, 4-16:1) + phosphatidylcholine (1-16:0, 2-16:1) <=> cardiolipin (1-16:1, 2-18:1, 3-18:1, 4-16:1) + 1-acylglycerophosphocholine (16:0)  (mitochondrial membrane)
   Genes: ALE1
   Evidence: PMID 22345606

117. MLCL (2-18:1, 3-18:1, 4-16:1):PC (1-16:1, 2-16:1) acyltransferase, mitochondrial membrane, EC 2.3.1.23
   monolysocardiolipin (2-18:1, 3-18:1, 4-16:1) + phosphatidylcholine (1-16:1, 2-16:1) <=> cardiolipin (1-16:1, 2-18:1, 3-18:1, 4-16:1) + 1-acylglycerophosphocholine (16:1)  (mitochondrial membrane)
   Genes: ALE1
   Evidence: PMID 22345606

118. MLCL (2-18:1, 3-18:1, 4-16:1):PC (1-18:0, 2-16:1) acyltransferase, mitochondrial membrane, EC 2.3.1.23
   monolysocardiolipin (2-18:1, 3-18:1, 4-16:1) + phosphatidylcholine (1-18:0, 2-16:1) <=> cardiolipin (1-16:1, 2-18:1, 3-18:1, 4-16:1) + 1-acylglycerophosphocholine (18:0)  (mitochondrial membrane)
   Genes: ALE1
   Evidence: PMID 22345606

119. MLCL (2-18:1, 3-18:1, 4-16:1):PC (1-18:1, 2-16:1) acyltransferase, mitochondrial membrane, EC 2.3.1.23
   monolysocardiolipin (2-18:1, 3-18:1, 4-16:1) + phosphatidylcholine (1-18:1, 2-16:1) <=> cardiolipin (1-16:1, 2-18:1, 3-18:1, 4-16:1) + 1-acylglycerophosphocholine (18:1)  (mitochondrial membrane)
   Genes: ALE1
   Evidence: PMID 22345606

120. MLCL (1-16:1, 2-18:1, 4-16:1):PC (1-16:1, 2-18:1) acyltransferase, mitochondrial membrane, EC 2.3.1.23
   monolysocardiolipin (1-16:1, 2-18:1, 4-16:1) + phosphatidylcholine (1-16:1, 2-18:1) <=> cardiolipin (1-16:1, 2-18:1, 3-18:1, 4-16:1) + 1-acylglycerophosphocholine (16:1)  (mitochondrial membrane)
   Genes: ALE1
   Evidence: PMID 22345606

121. MLCL (1-16:1, 2-18:1, 4-16:1):PC (1-18:0, 2-18:1) acyltransferase, mitochondrial membrane, EC 2.3.1.23
   monolysocardiolipin (1-16:1, 2-18:1, 4-16:1) + phosphatidylcholine (1-18:0, 2-18:1) <=> cardiolipin (1-16:1, 2-18:1, 3-18:1, 4-16:1) + 1-acylglycerophosphocholine (18:0)  (mitochondrial membrane)
   Genes: ALE1
   Evidence: PMID 22345606

122. MLCL (1-16:1, 2-18:1, 4-16:1):PC (1-18:1, 2-18:1) acyltransferase, mitochondrial membrane, EC 2.3.1.23
   monolysocardiolipin (1-16:1, 2-18:1, 4-16:1) + phosphatidylcholine (1-18:1, 2-18:1) <=> cardiolipin (1-16:1, 2-18:1, 3-18:1, 4-16:1) + 1-acylglycerophosphocholine (18:1)  (mitochondrial membrane)
   Genes: ALE1
   Evidence: PMID 22345606

123. MLCL (2-18:1, 3-16:0, 4-16:1):PC (1-18:1, 2-18:1) acyltransferase, mitochondrial membrane, EC 2.3.1.23
   monolysocardiolipin (2-18:1, 3-16:0, 4-16:1) + phosphatidylcholine (1-18:1, 2-18:1) <=> 1-acylglycerophosphocholine (18:1) + cardiolipin (1-18:1, 2-18:1, 3-16:0, 4-16:1)  (mitochondrial membrane)
   Genes: ALE1
   Evidence: PMID 22345606

124. MLCL (2-18:1, 3-16:1, 4-16:1):PC (1-18:1, 2-18:1) acyltransferase, mitochondrial membrane, EC 2.3.1.23
   monolysocardiolipin (2-18:1, 3-16:1, 4-16:1) + phosphatidylcholine (1-18:1, 2-18:1) <=> 1-acylglycerophosphocholine (18:1) + cardiolipin (1-18:1, 2-18:1, 3-16:1, 4-16:1)  (mitochondrial membrane)
   Genes: ALE1
   Evidence: PMID 22345606

125. MLCL (2-18:1, 3-18:0, 4-16:1):PC (1-18:1, 2-16:1) acyltransferase, mitochondrial membrane, EC 2.3.1.23
   monolysocardiolipin (2-18:1, 3-18:0, 4-16:1) + phosphatidylcholine (1-18:1, 2-16:1) <=> cardiolipin (1-16:1, 2-18:1, 3-18:0, 4-16:1) + 1-acylglycerophosphocholine (18:1)  (mitochondrial membrane)
   Genes: ALE1
   Evidence: PMID 22345606

126. MLCL (2-18:1, 3-18:0, 4-16:1):PC (1-16:0, 2-16:1) acyltransferase, mitochondrial membrane, EC 2.3.1.23
   monolysocardiolipin (2-18:1, 3-18:0, 4-16:1) + phosphatidylcholine (1-16:0, 2-16:1) <=> cardiolipin (1-16:1, 2-18:1, 3-18:0, 4-16:1) + 1-acylglycerophosphocholine (16:0)  (mitochondrial membrane)
   Genes: ALE1
   Evidence: PMID 22345606

127. MLCL (2-18:1, 3-18:0, 4-16:1):PC (1-16:1, 2-16:1) acyltransferase, mitochondrial membrane, EC 2.3.1.23
   monolysocardiolipin (2-18:1, 3-18:0, 4-16:1) + phosphatidylcholine (1-16:1, 2-16:1) <=> cardiolipin (1-16:1, 2-18:1, 3-18:0, 4-16:1) + 1-acylglycerophosphocholine (16:1)  (mitochondrial membrane)
   Genes: ALE1
   Evidence: PMID 22345606

128. MLCL (2-18:1, 3-16:0, 4-16:1):PC (1-16:1, 2-18:1) acyltransferase, mitochondrial membrane, EC 2.3.1.23
   monolysocardiolipin (2-18:1, 3-16:0, 4-16:1) + phosphatidylcholine (1-16:1, 2-18:1) <=> 1-acylglycerophosphocholine (16:1) + cardiolipin (1-18:1, 2-18:1, 3-16:0, 4-16:1)  (mitochondrial membrane)
   Genes: ALE1
   Evidence: PMID 22345606

129. MLCL (2-18:1, 3-16:1, 4-16:1):PC (1-16:1, 2-18:1) acyltransferase, mitochondrial membrane, EC 2.3.1.23
   monolysocardiolipin (2-18:1, 3-16:1, 4-16:1) + phosphatidylcholine (1-16:1, 2-18:1) <=> 1-acylglycerophosphocholine (16:1) + cardiolipin (1-18:1, 2-18:1, 3-16:1, 4-16:1)  (mitochondrial membrane)
   Genes: ALE1
   Evidence: PMID 22345606

130. MLCL (2-18:1, 3-18:0, 4-16:1):PC (1-16:1, 2-18:1) acyltransferase, mitochondrial membrane, EC 2.3.1.23
   monolysocardiolipin (2-18:1, 3-18:0, 4-16:1) + phosphatidylcholine (1-16:1, 2-18:1) <=> 1-acylglycerophosphocholine (16:1) + cardiolipin (1-18:1, 2-18:1, 3-18:0, 4-16:1)  (mitochondrial membrane)
   Genes: ALE1
   Evidence: PMID 22345606

131. MLCL (2-18:1, 3-18:1, 4-16:1):PC (1-16:1, 2-18:1) acyltransferase, mitochondrial membrane, EC 2.3.1.23
   monolysocardiolipin (2-18:1, 3-18:1, 4-16:1) + phosphatidylcholine (1-16:1, 2-18:1) <=> 1-acylglycerophosphocholine (16:1) + cardiolipin (1-18:1, 2-18:1, 3-18:1, 4-16:1)  (mitochondrial membrane)
   Genes: ALE1
   Evidence: PMID 22345606

132. MLCL (2-18:1, 3-16:0, 4-18:1):PC (1-16:1, 2-16:1) acyltransferase, mitochondrial membrane, EC 2.3.1.23
   monolysocardiolipin (2-18:1, 3-16:0, 4-18:1) + phosphatidylcholine (1-16:1, 2-16:1) <=> cardiolipin (1-16:1, 2-18:1, 3-16:0, 4-18:1) + 1-acylglycerophosphocholine (16:1)  (mitochondrial membrane)
   Genes: ALE1
   Evidence: PMID 22345606

133. CL (1-16:1, 2-18:1, 3-16:0, 4-18:1) phospholipase (3-position), mitochondrial membrane, EC 3.5.1.-
   H2O + cardiolipin (1-16:1, 2-18:1, 3-16:0, 4-18:1) => H+ + palmitate + monolysocardiolipin (1-16:1, 2-18:1, 4-18:1)  (mitochondrial membrane)
   Genes: CLD1
   Evidence: PMID 22345606

134. MLCL (1-16:1, 2-18:1, 4-18:1):PC (1-16:0, 2-16:1) acyltransferase, mitochondrial membrane, EC 2.3.1.23
   monolysocardiolipin (1-16:1, 2-18:1, 4-18:1) + phosphatidylcholine (1-16:0, 2-16:1) <=> cardiolipin (1-16:1, 2-18:1, 3-16:1, 4-18:1) + 1-acylglycerophosphocholine (16:0)  (mitochondrial membrane)
   Genes: ALE1
   Evidence: PMID 22345606

135. MLCL (2-18:1, 3-16:1, 4-18:1):PC (1-16:0, 2-16:1) acyltransferase, mitochondrial membrane, EC 2.3.1.23
   monolysocardiolipin (2-18:1, 3-16:1, 4-18:1) + phosphatidylcholine (1-16:0, 2-16:1) <=> cardiolipin (1-16:1, 2-18:1, 3-16:1, 4-18:1) + 1-acylglycerophosphocholine (16:0)  (mitochondrial membrane)
   Genes: ALE1
   Evidence: PMID 22345606

136. MLCL (2-18:1, 3-16:1, 4-18:1):PC (1-16:1, 2-16:1) acyltransferase, mitochondrial membrane, EC 2.3.1.23
   monolysocardiolipin (2-18:1, 3-16:1, 4-18:1) + phosphatidylcholine (1-16:1, 2-16:1) <=> cardiolipin (1-16:1, 2-18:1, 3-16:1, 4-18:1) + 1-acylglycerophosphocholine (16:1)  (mitochondrial membrane)
   Genes: ALE1
   Evidence: PMID 22345606

137. MLCL (2-18:1, 3-16:1, 4-18:1):PC (1-18:0, 2-16:1) acyltransferase, mitochondrial membrane, EC 2.3.1.23
   monolysocardiolipin (2-18:1, 3-16:1, 4-18:1) + phosphatidylcholine (1-18:0, 2-16:1) <=> cardiolipin (1-16:1, 2-18:1, 3-16:1, 4-18:1) + 1-acylglycerophosphocholine (18:0)  (mitochondrial membrane)
   Genes: ALE1
   Evidence: PMID 22345606

138. MLCL (2-18:1, 3-16:1, 4-18:1):PC (1-18:1, 2-16:1) acyltransferase, mitochondrial membrane, EC 2.3.1.23
   monolysocardiolipin (2-18:1, 3-16:1, 4-18:1) + phosphatidylcholine (1-18:1, 2-16:1) <=> cardiolipin (1-16:1, 2-18:1, 3-16:1, 4-18:1) + 1-acylglycerophosphocholine (18:1)  (mitochondrial membrane)
   Genes: ALE1
   Evidence: PMID 22345606

139. MLCL (1-16:1, 2-18:1, 4-18:1):PC (1-16:1, 2-16:1) acyltransferase, mitochondrial membrane, EC 2.3.1.23
   monolysocardiolipin (1-16:1, 2-18:1, 4-18:1) + phosphatidylcholine (1-16:1, 2-16:1) <=> cardiolipin (1-16:1, 2-18:1, 3-16:1, 4-18:1) + 1-acylglycerophosphocholine (16:1)  (mitochondrial membrane)
   Genes: ALE1
   Evidence: PMID 22345606

140. MLCL (1-16:1, 2-18:1, 4-18:1):PC (1-18:0, 2-16:1) acyltransferase, mitochondrial membrane, EC 2.3.1.23
   monolysocardiolipin (1-16:1, 2-18:1, 4-18:1) + phosphatidylcholine (1-18:0, 2-16:1) <=> cardiolipin (1-16:1, 2-18:1, 3-16:1, 4-18:1) + 1-acylglycerophosphocholine (18:0)  (mitochondrial membrane)
   Genes: ALE1
   Evidence: PMID 22345606

141. MLCL (1-16:1, 2-18:1, 4-18:1):PC (1-18:1, 2-16:1) acyltransferase, mitochondrial membrane, EC 2.3.1.23
   monolysocardiolipin (1-16:1, 2-18:1, 4-18:1) + phosphatidylcholine (1-18:1, 2-16:1) <=> cardiolipin (1-16:1, 2-18:1, 3-16:1, 4-18:1) + 1-acylglycerophosphocholine (18:1)  (mitochondrial membrane)
   Genes: ALE1
   Evidence: PMID 22345606

142. MLCL (2-18:1, 3-18:0, 4-16:1):PC (1-18:1, 2-18:1) acyltransferase, mitochondrial membrane, EC 2.3.1.23
   monolysocardiolipin (2-18:1, 3-18:0, 4-16:1) + phosphatidylcholine (1-18:1, 2-18:1) <=> 1-acylglycerophosphocholine (18:1) + cardiolipin (1-18:1, 2-18:1, 3-18:0, 4-16:1)  (mitochondrial membrane)
   Genes: ALE1
   Evidence: PMID 22345606

143. MLCL (2-18:1, 3-18:1, 4-16:1):PC (1-18:1, 2-18:1) acyltransferase, mitochondrial membrane, EC 2.3.1.23
   monolysocardiolipin (2-18:1, 3-18:1, 4-16:1) + phosphatidylcholine (1-18:1, 2-18:1) <=> 1-acylglycerophosphocholine (18:1) + cardiolipin (1-18:1, 2-18:1, 3-18:1, 4-16:1)  (mitochondrial membrane)
   Genes: ALE1
   Evidence: PMID 22345606

144. MLCL (2-18:1, 3-16:0, 4-18:1):PC (1-18:1, 2-16:1) acyltransferase, mitochondrial membrane, EC 2.3.1.23
   monolysocardiolipin (2-18:1, 3-16:0, 4-18:1) + phosphatidylcholine (1-18:1, 2-16:1) <=> cardiolipin (1-16:1, 2-18:1, 3-16:0, 4-18:1) + 1-acylglycerophosphocholine (18:1)  (mitochondrial membrane)
   Genes: ALE1
   Evidence: PMID 22345606

145. MLCL (2-18:1, 3-16:0, 4-18:1):PC (1-16:0, 2-16:1) acyltransferase, mitochondrial membrane, EC 2.3.1.23
   monolysocardiolipin (2-18:1, 3-16:0, 4-18:1) + phosphatidylcholine (1-16:0, 2-16:1) <=> cardiolipin (1-16:1, 2-18:1, 3-16:0, 4-18:1) + 1-acylglycerophosphocholine (16:0)  (mitochondrial membrane)
   Genes: ALE1
   Evidence: PMID 22345606

146. MLCL (2-18:1, 3-16:0, 4-18:1):PC (1-18:0, 2-16:1) acyltransferase, mitochondrial membrane, EC 2.3.1.23
   monolysocardiolipin (2-18:1, 3-16:0, 4-18:1) + phosphatidylcholine (1-18:0, 2-16:1) <=> cardiolipin (1-16:1, 2-18:1, 3-16:0, 4-18:1) + 1-acylglycerophosphocholine (18:0)  (mitochondrial membrane)
   Genes: ALE1
   Evidence: PMID 22345606

147. MLCL (2-18:1, 3-18:0, 4-16:1):PC (1-18:0, 2-18:1) acyltransferase, mitochondrial membrane, EC 2.3.1.23
   monolysocardiolipin (2-18:1, 3-18:0, 4-16:1) + phosphatidylcholine (1-18:0, 2-18:1) <=> 1-acylglycerophosphocholine (18:0) + cardiolipin (1-18:1, 2-18:1, 3-18:0, 4-16:1)  (mitochondrial membrane)
   Genes: ALE1
   Evidence: PMID 22345606

148. MLCL (2-18:1, 3-18:1, 4-16:1):PC (1-18:0, 2-18:1) acyltransferase, mitochondrial membrane, EC 2.3.1.23
   monolysocardiolipin (2-18:1, 3-18:1, 4-16:1) + phosphatidylcholine (1-18:0, 2-18:1) <=> 1-acylglycerophosphocholine (18:0) + cardiolipin (1-18:1, 2-18:1, 3-18:1, 4-16:1)  (mitochondrial membrane)
   Genes: ALE1
   Evidence: PMID 22345606

149. MLCL (2-18:1, 3-16:0, 4-18:1):PC (1-18:0, 2-18:1) acyltransferase, mitochondrial membrane, EC 2.3.1.23
   monolysocardiolipin (2-18:1, 3-16:0, 4-18:1) + phosphatidylcholine (1-18:0, 2-18:1) <=> 1-acylglycerophosphocholine (18:0) + cardiolipin (1-18:1, 2-18:1, 3-16:0, 4-18:1)  (mitochondrial membrane)
   Genes: ALE1
   Evidence: PMID 22345606

150. MLCL (2-18:1, 3-16:1, 4-18:1):PC (1-18:0, 2-18:1) acyltransferase, mitochondrial membrane, EC 2.3.1.23
   monolysocardiolipin (2-18:1, 3-16:1, 4-18:1) + phosphatidylcholine (1-18:0, 2-18:1) <=> 1-acylglycerophosphocholine (18:0) + cardiolipin (1-18:1, 2-18:1, 3-16:1, 4-18:1)  (mitochondrial membrane)
   Genes: ALE1
   Evidence: PMID 22345606

151. MLCL (1-16:0, 2-16:1, 4-16:1):PC (1-18:0, 2-16:1) acyltransferase, mitochondrial membrane, EC 2.3.1.23
   monolysocardiolipin (1-16:0, 2-16:1, 4-16:1) + phosphatidylcholine (1-18:0, 2-16:1) <=> cardiolipin (1-16:0, 2-16:1, 3-16:1, 4-16:1) + 1-acylglycerophosphocholine (18:0)  (mitochondrial membrane)
   Genes: ALE1
   Evidence: PMID 22345606

152. CL (1-16:0, 2-16:1, 3-16:1, 4-16:1) phospholipase (1-position), mitochondrial membrane, EC 3.5.1.-
   H2O + cardiolipin (1-16:0, 2-16:1, 3-16:1, 4-16:1) => H+ + palmitate + monolysocardiolipin (2-16:1, 3-16:1, 4-16:1)  (mitochondrial membrane)
   Genes: CLD1
   Evidence: PMID 22345606

153. MLCL (1-16:0, 2-16:1, 4-16:1):PC (1-16:0, 2-16:1) acyltransferase, mitochondrial membrane, EC 2.3.1.23
   monolysocardiolipin (1-16:0, 2-16:1, 4-16:1) + phosphatidylcholine (1-16:0, 2-16:1) <=> cardiolipin (1-16:0, 2-16:1, 3-16:1, 4-16:1) + 1-acylglycerophosphocholine (16:0)  (mitochondrial membrane)
   Genes: ALE1
   Evidence: PMID 22345606

154. MLCL (1-16:0, 2-16:1, 4-16:1):PC (1-16:1, 2-16:1) acyltransferase, mitochondrial membrane, EC 2.3.1.23
   monolysocardiolipin (1-16:0, 2-16:1, 4-16:1) + phosphatidylcholine (1-16:1, 2-16:1) <=> cardiolipin (1-16:0, 2-16:1, 3-16:1, 4-16:1) + 1-acylglycerophosphocholine (16:1)  (mitochondrial membrane)
   Genes: ALE1
   Evidence: PMID 22345606

155. MLCL (1-16:0, 2-16:1, 4-16:1):PC (1-18:1, 2-16:1) acyltransferase, mitochondrial membrane, EC 2.3.1.23
   monolysocardiolipin (1-16:0, 2-16:1, 4-16:1) + phosphatidylcholine (1-18:1, 2-16:1) <=> cardiolipin (1-16:0, 2-16:1, 3-16:1, 4-16:1) + 1-acylglycerophosphocholine (18:1)  (mitochondrial membrane)
   Genes: ALE1
   Evidence: PMID 22345606

156. MLCL (2-18:1, 3-16:0, 4-18:1):PC (1-18:1, 2-18:1) acyltransferase, mitochondrial membrane, EC 2.3.1.23
   monolysocardiolipin (2-18:1, 3-16:0, 4-18:1) + phosphatidylcholine (1-18:1, 2-18:1) <=> 1-acylglycerophosphocholine (18:1) + cardiolipin (1-18:1, 2-18:1, 3-16:0, 4-18:1)  (mitochondrial membrane)
   Genes: ALE1
   Evidence: PMID 22345606

157. MLCL (2-18:1, 3-16:1, 4-18:1):PC (1-18:1, 2-18:1) acyltransferase, mitochondrial membrane, EC 2.3.1.23
   monolysocardiolipin (2-18:1, 3-16:1, 4-18:1) + phosphatidylcholine (1-18:1, 2-18:1) <=> 1-acylglycerophosphocholine (18:1) + cardiolipin (1-18:1, 2-18:1, 3-16:1, 4-18:1)  (mitochondrial membrane)
   Genes: ALE1
   Evidence: PMID 22345606

158. MLCL (1-16:0, 2-16:1, 4-16:1):PC (1-18:1, 2-18:1) acyltransferase, mitochondrial membrane, EC 2.3.1.23
   monolysocardiolipin (1-16:0, 2-16:1, 4-16:1) + phosphatidylcholine (1-18:1, 2-18:1) <=> cardiolipin (1-16:0, 2-16:1, 3-18:1, 4-16:1) + 1-acylglycerophosphocholine (18:1)  (mitochondrial membrane)
   Genes: ALE1
   Evidence: PMID 22345606

159. CL (1-16:0, 2-16:1, 3-18:1, 4-16:1) phospholipase (1-position), mitochondrial membrane, EC 3.5.1.-
   H2O + cardiolipin (1-16:0, 2-16:1, 3-18:1, 4-16:1) => H+ + palmitate + monolysocardiolipin (2-16:1, 3-18:1, 4-16:1)  (mitochondrial membrane)
   Genes: CLD1
   Evidence: PMID 22345606

160. MLCL (1-16:0, 2-16:1, 4-16:1):PC (1-16:0, 2-18:1) acyltransferase, mitochondrial membrane, EC 2.3.1.23
   monolysocardiolipin (1-16:0, 2-16:1, 4-16:1) + phosphatidylcholine (1-16:0, 2-18:1) <=> cardiolipin (1-16:0, 2-16:1, 3-18:1, 4-16:1) + 1-acylglycerophosphocholine (16:0)  (mitochondrial membrane)
   Genes: ALE1
   Evidence: PMID 22345606

161. MLCL (1-16:0, 2-16:1, 4-16:1):PC (1-16:1, 2-18:1) acyltransferase, mitochondrial membrane, EC 2.3.1.23
   monolysocardiolipin (1-16:0, 2-16:1, 4-16:1) + phosphatidylcholine (1-16:1, 2-18:1) <=> cardiolipin (1-16:0, 2-16:1, 3-18:1, 4-16:1) + 1-acylglycerophosphocholine (16:1)  (mitochondrial membrane)
   Genes: ALE1
   Evidence: PMID 22345606

162. MLCL (1-16:0, 2-16:1, 4-16:1):PC (1-18:0, 2-18:1) acyltransferase, mitochondrial membrane, EC 2.3.1.23
   monolysocardiolipin (1-16:0, 2-16:1, 4-16:1) + phosphatidylcholine (1-18:0, 2-18:1) <=> cardiolipin (1-16:0, 2-16:1, 3-18:1, 4-16:1) + 1-acylglycerophosphocholine (18:0)  (mitochondrial membrane)
   Genes: ALE1
   Evidence: PMID 22345606

163. MLCL (1-16:0, 2-16:1, 4-18:1):PC (1-18:0, 2-16:1) acyltransferase, mitochondrial membrane, EC 2.3.1.23
   monolysocardiolipin (1-16:0, 2-16:1, 4-18:1) + phosphatidylcholine (1-18:0, 2-16:1) <=> cardiolipin (1-16:0, 2-16:1, 3-16:1, 4-18:1) + 1-acylglycerophosphocholine (18:0)  (mitochondrial membrane)
   Genes: ALE1
   Evidence: PMID 22345606

164. CL (1-16:0, 2-16:1, 3-16:1, 4-18:1) phospholipase (1-position), mitochondrial membrane, EC 3.5.1.-
   H2O + cardiolipin (1-16:0, 2-16:1, 3-16:1, 4-18:1) => H+ + palmitate + monolysocardiolipin (2-16:1, 3-16:1, 4-18:1)  (mitochondrial membrane)
   Genes: CLD1
   Evidence: PMID 22345606

165. MLCL (1-16:0, 2-16:1, 4-18:1):PC (1-16:0, 2-16:1) acyltransferase, mitochondrial membrane, EC 2.3.1.23
   monolysocardiolipin (1-16:0, 2-16:1, 4-18:1) + phosphatidylcholine (1-16:0, 2-16:1) <=> cardiolipin (1-16:0, 2-16:1, 3-16:1, 4-18:1) + 1-acylglycerophosphocholine (16:0)  (mitochondrial membrane)
   Genes: ALE1
   Evidence: PMID 22345606

166. MLCL (1-16:0, 2-16:1, 4-18:1):PC (1-16:1, 2-16:1) acyltransferase, mitochondrial membrane, EC 2.3.1.23
   monolysocardiolipin (1-16:0, 2-16:1, 4-18:1) + phosphatidylcholine (1-16:1, 2-16:1) <=> cardiolipin (1-16:0, 2-16:1, 3-16:1, 4-18:1) + 1-acylglycerophosphocholine (16:1)  (mitochondrial membrane)
   Genes: ALE1
   Evidence: PMID 22345606

167. MLCL (1-16:0, 2-16:1, 4-18:1):PC (1-18:1, 2-16:1) acyltransferase, mitochondrial membrane, EC 2.3.1.23
   monolysocardiolipin (1-16:0, 2-16:1, 4-18:1) + phosphatidylcholine (1-18:1, 2-16:1) <=> cardiolipin (1-16:0, 2-16:1, 3-16:1, 4-18:1) + 1-acylglycerophosphocholine (18:1)  (mitochondrial membrane)
   Genes: ALE1
   Evidence: PMID 22345606

168. MLCL (1-16:0, 2-16:1, 4-18:1):PC (1-18:1, 2-18:1) acyltransferase, mitochondrial membrane, EC 2.3.1.23
   monolysocardiolipin (1-16:0, 2-16:1, 4-18:1) + phosphatidylcholine (1-18:1, 2-18:1) <=> 1-acylglycerophosphocholine (18:1) + cardiolipin (1-16:0, 2-16:1, 3-18:1, 4-18:1)  (mitochondrial membrane)
   Genes: ALE1
   Evidence: PMID 22345606

169. MLCL (1-16:1, 2-16:1, 4-18:1):PC (1-18:1, 2-18:1) acyltransferase, mitochondrial membrane, EC 2.3.1.23
   monolysocardiolipin (1-16:1, 2-16:1, 4-18:1) + phosphatidylcholine (1-18:1, 2-18:1) <=> 1-acylglycerophosphocholine (18:1) + cardiolipin (1-16:1, 2-16:1, 3-18:1, 4-18:1)  (mitochondrial membrane)
   Genes: ALE1
   Evidence: PMID 22345606

170. MLCL (1-18:0, 2-16:1, 4-16:1):PC (1-18:1, 2-16:1) acyltransferase, mitochondrial membrane, EC 2.3.1.23
   monolysocardiolipin (1-18:0, 2-16:1, 4-16:1) + phosphatidylcholine (1-18:1, 2-16:1) <=> cardiolipin (1-18:0, 2-16:1, 3-16:1, 4-16:1) + 1-acylglycerophosphocholine (18:1)  (mitochondrial membrane)
   Genes: ALE1
   Evidence: PMID 22345606

171. CL (1-18:0, 2-16:1, 3-16:1, 4-16:1) phospholipase (1-position), mitochondrial membrane, EC 3.5.1.-
   H2O + cardiolipin (1-18:0, 2-16:1, 3-16:1, 4-16:1) => H+ + monolysocardiolipin (2-16:1, 3-16:1, 4-16:1) + stearate  (mitochondrial membrane)
   Genes: CLD1
   Evidence: PMID 22345606

172. MLCL (1-18:0, 2-16:1, 4-16:1):PC (1-16:0, 2-16:1) acyltransferase, mitochondrial membrane, EC 2.3.1.23
   monolysocardiolipin (1-18:0, 2-16:1, 4-16:1) + phosphatidylcholine (1-16:0, 2-16:1) <=> cardiolipin (1-18:0, 2-16:1, 3-16:1, 4-16:1) + 1-acylglycerophosphocholine (16:0)  (mitochondrial membrane)
   Genes: ALE1
   Evidence: PMID 22345606

173. MLCL (1-18:0, 2-16:1, 4-16:1):PC (1-16:1, 2-16:1) acyltransferase, mitochondrial membrane, EC 2.3.1.23
   monolysocardiolipin (1-18:0, 2-16:1, 4-16:1) + phosphatidylcholine (1-16:1, 2-16:1) <=> cardiolipin (1-18:0, 2-16:1, 3-16:1, 4-16:1) + 1-acylglycerophosphocholine (16:1)  (mitochondrial membrane)
   Genes: ALE1
   Evidence: PMID 22345606

174. MLCL (1-18:0, 2-16:1, 4-16:1):PC (1-18:0, 2-16:1) acyltransferase, mitochondrial membrane, EC 2.3.1.23
   monolysocardiolipin (1-18:0, 2-16:1, 4-16:1) + phosphatidylcholine (1-18:0, 2-16:1) <=> cardiolipin (1-18:0, 2-16:1, 3-16:1, 4-16:1) + 1-acylglycerophosphocholine (18:0)  (mitochondrial membrane)
   Genes: ALE1
   Evidence: PMID 22345606

175. MLCL (1-16:0, 2-16:1, 4-18:1):PC (1-18:0, 2-18:1) acyltransferase, mitochondrial membrane, EC 2.3.1.23
   monolysocardiolipin (1-16:0, 2-16:1, 4-18:1) + phosphatidylcholine (1-18:0, 2-18:1) <=> 1-acylglycerophosphocholine (18:0) + cardiolipin (1-16:0, 2-16:1, 3-18:1, 4-18:1)  (mitochondrial membrane)
   Genes: ALE1
   Evidence: PMID 22345606

176. MLCL (1-16:1, 2-16:1, 4-18:1):PC (1-18:0, 2-18:1) acyltransferase, mitochondrial membrane, EC 2.3.1.23
   monolysocardiolipin (1-16:1, 2-16:1, 4-18:1) + phosphatidylcholine (1-18:0, 2-18:1) <=> 1-acylglycerophosphocholine (18:0) + cardiolipin (1-16:1, 2-16:1, 3-18:1, 4-18:1)  (mitochondrial membrane)
   Genes: ALE1
   Evidence: PMID 22345606

177. MLCL (1-18:0, 2-16:1, 4-16:1):PC (1-18:0, 2-18:1) acyltransferase, mitochondrial membrane, EC 2.3.1.23
   monolysocardiolipin (1-18:0, 2-16:1, 4-16:1) + phosphatidylcholine (1-18:0, 2-18:1) <=> cardiolipin (1-18:0, 2-16:1, 3-18:1, 4-16:1) + 1-acylglycerophosphocholine (18:0)  (mitochondrial membrane)
   Genes: ALE1
   Evidence: PMID 22345606

178. CL (1-18:0, 2-16:1, 3-18:1, 4-16:1) phospholipase (1-position), mitochondrial membrane, EC 3.5.1.-
   H2O + cardiolipin (1-18:0, 2-16:1, 3-18:1, 4-16:1) => H+ + monolysocardiolipin (2-16:1, 3-18:1, 4-16:1) + stearate  (mitochondrial membrane)
   Genes: CLD1
   Evidence: PMID 22345606

179. MLCL (1-18:0, 2-16:1, 4-16:1):PC (1-16:0, 2-18:1) acyltransferase, mitochondrial membrane, EC 2.3.1.23
   monolysocardiolipin (1-18:0, 2-16:1, 4-16:1) + phosphatidylcholine (1-16:0, 2-18:1) <=> cardiolipin (1-18:0, 2-16:1, 3-18:1, 4-16:1) + 1-acylglycerophosphocholine (16:0)  (mitochondrial membrane)
   Genes: ALE1
   Evidence: PMID 22345606

180. MLCL (1-18:0, 2-16:1, 4-16:1):PC (1-16:1, 2-18:1) acyltransferase, mitochondrial membrane, EC 2.3.1.23
   monolysocardiolipin (1-18:0, 2-16:1, 4-16:1) + phosphatidylcholine (1-16:1, 2-18:1) <=> cardiolipin (1-18:0, 2-16:1, 3-18:1, 4-16:1) + 1-acylglycerophosphocholine (16:1)  (mitochondrial membrane)
   Genes: ALE1
   Evidence: PMID 22345606

181. MLCL (1-18:0, 2-16:1, 4-16:1):PC (1-18:1, 2-18:1) acyltransferase, mitochondrial membrane, EC 2.3.1.23
   monolysocardiolipin (1-18:0, 2-16:1, 4-16:1) + phosphatidylcholine (1-18:1, 2-18:1) <=> cardiolipin (1-18:0, 2-16:1, 3-18:1, 4-16:1) + 1-acylglycerophosphocholine (18:1)  (mitochondrial membrane)
   Genes: ALE1
   Evidence: PMID 22345606

182. MLCL (1-18:0, 2-16:1, 4-18:1):PC (1-18:1, 2-16:1) acyltransferase, mitochondrial membrane, EC 2.3.1.23
   monolysocardiolipin (1-18:0, 2-16:1, 4-18:1) + phosphatidylcholine (1-18:1, 2-16:1) <=> cardiolipin (1-18:0, 2-16:1, 3-16:1, 4-18:1) + 1-acylglycerophosphocholine (18:1)  (mitochondrial membrane)
   Genes: ALE1
   Evidence: PMID 22345606

183. CL (1-18:0, 2-16:1, 3-16:1, 4-18:1) phospholipase (1-position), mitochondrial membrane, EC 3.5.1.-
   H2O + cardiolipin (1-18:0, 2-16:1, 3-16:1, 4-18:1) => H+ + monolysocardiolipin (2-16:1, 3-16:1, 4-18:1) + stearate  (mitochondrial membrane)
   Genes: CLD1
   Evidence: PMID 22345606

184. MLCL (1-18:0, 2-16:1, 4-18:1):PC (1-16:0, 2-16:1) acyltransferase, mitochondrial membrane, EC 2.3.1.23
   monolysocardiolipin (1-18:0, 2-16:1, 4-18:1) + phosphatidylcholine (1-16:0, 2-16:1) <=> cardiolipin (1-18:0, 2-16:1, 3-16:1, 4-18:1) + 1-acylglycerophosphocholine (16:0)  (mitochondrial membrane)
   Genes: ALE1
   Evidence: PMID 22345606

185. MLCL (1-18:0, 2-16:1, 4-18:1):PC (1-16:1, 2-16:1) acyltransferase, mitochondrial membrane, EC 2.3.1.23
   monolysocardiolipin (1-18:0, 2-16:1, 4-18:1) + phosphatidylcholine (1-16:1, 2-16:1) <=> cardiolipin (1-18:0, 2-16:1, 3-16:1, 4-18:1) + 1-acylglycerophosphocholine (16:1)  (mitochondrial membrane)
   Genes: ALE1
   Evidence: PMID 22345606

186. MLCL (1-18:0, 2-16:1, 4-18:1):PC (1-18:0, 2-16:1) acyltransferase, mitochondrial membrane, EC 2.3.1.23
   monolysocardiolipin (1-18:0, 2-16:1, 4-18:1) + phosphatidylcholine (1-18:0, 2-16:1) <=> cardiolipin (1-18:0, 2-16:1, 3-16:1, 4-18:1) + 1-acylglycerophosphocholine (18:0)  (mitochondrial membrane)
   Genes: ALE1
   Evidence: PMID 22345606

187. MLCL (1-18:0, 2-16:1, 4-18:1):PC (1-18:0, 2-18:1) acyltransferase, mitochondrial membrane, EC 2.3.1.23
   monolysocardiolipin (1-18:0, 2-16:1, 4-18:1) + phosphatidylcholine (1-18:0, 2-18:1) <=> 1-acylglycerophosphocholine (18:0) + cardiolipin (1-18:0, 2-16:1, 3-18:1, 4-18:1)  (mitochondrial membrane)
   Genes: ALE1
   Evidence: PMID 22345606

188. MLCL (1-18:1, 2-16:1, 4-18:1):PC (1-18:0, 2-18:1) acyltransferase, mitochondrial membrane, EC 2.3.1.23
   monolysocardiolipin (1-18:1, 2-16:1, 4-18:1) + phosphatidylcholine (1-18:0, 2-18:1) <=> 1-acylglycerophosphocholine (18:0) + cardiolipin (1-18:1, 2-16:1, 3-18:1, 4-18:1)  (mitochondrial membrane)
   Genes: ALE1
   Evidence: PMID 22345606

189. MLCL (1-16:0, 2-18:1, 4-16:1):PC (1-18:0, 2-16:1) acyltransferase, mitochondrial membrane, EC 2.3.1.23
   monolysocardiolipin (1-16:0, 2-18:1, 4-16:1) + phosphatidylcholine (1-18:0, 2-16:1) <=> cardiolipin (1-16:0, 2-18:1, 3-16:1, 4-16:1) + 1-acylglycerophosphocholine (18:0)  (mitochondrial membrane)
   Genes: ALE1
   Evidence: PMID 22345606

190. CL (1-16:0, 2-18:1, 3-16:1, 4-16:1) phospholipase (1-position), mitochondrial membrane, EC 3.5.1.-
   H2O + cardiolipin (1-16:0, 2-18:1, 3-16:1, 4-16:1) => H+ + palmitate + monolysocardiolipin (2-18:1, 3-16:1, 4-16:1)  (mitochondrial membrane)
   Genes: CLD1
   Evidence: PMID 22345606

191. MLCL (2-18:1, 3-16:1, 4-16:1):PC (1-16:0, 2-18:1) acyltransferase, mitochondrial membrane, EC 2.3.1.23
   monolysocardiolipin (2-18:1, 3-16:1, 4-16:1) + phosphatidylcholine (1-16:0, 2-18:1) <=> 1-acylglycerophosphocholine (16:0) + cardiolipin (1-18:1, 2-18:1, 3-16:1, 4-16:1)  (mitochondrial membrane)
   Genes: ALE1
   Evidence: PMID 22345606

192. MLCL (2-18:1, 3-16:0, 4-16:1):PC (1-16:0, 2-18:1) acyltransferase, mitochondrial membrane, EC 2.3.1.23
   monolysocardiolipin (2-18:1, 3-16:0, 4-16:1) + phosphatidylcholine (1-16:0, 2-18:1) <=> 1-acylglycerophosphocholine (16:0) + cardiolipin (1-18:1, 2-18:1, 3-16:0, 4-16:1)  (mitochondrial membrane)
   Genes: ALE1
   Evidence: PMID 22345606

193. MLCL (2-18:1, 3-18:0, 4-16:1):PC (1-16:0, 2-18:1) acyltransferase, mitochondrial membrane, EC 2.3.1.23
   monolysocardiolipin (2-18:1, 3-18:0, 4-16:1) + phosphatidylcholine (1-16:0, 2-18:1) <=> 1-acylglycerophosphocholine (16:0) + cardiolipin (1-18:1, 2-18:1, 3-18:0, 4-16:1)  (mitochondrial membrane)
   Genes: ALE1
   Evidence: PMID 22345606

194. MLCL (2-18:1, 3-18:1, 4-16:1):PC (1-16:0, 2-18:1) acyltransferase, mitochondrial membrane, EC 2.3.1.23
   monolysocardiolipin (2-18:1, 3-18:1, 4-16:1) + phosphatidylcholine (1-16:0, 2-18:1) <=> 1-acylglycerophosphocholine (16:0) + cardiolipin (1-18:1, 2-18:1, 3-18:1, 4-16:1)  (mitochondrial membrane)
   Genes: ALE1
   Evidence: PMID 22345606

195. MLCL (2-18:1, 3-16:0, 4-18:1):PC (1-16:0, 2-18:1) acyltransferase, mitochondrial membrane, EC 2.3.1.23
   monolysocardiolipin (2-18:1, 3-16:0, 4-18:1) + phosphatidylcholine (1-16:0, 2-18:1) <=> 1-acylglycerophosphocholine (16:0) + cardiolipin (1-18:1, 2-18:1, 3-16:0, 4-18:1)  (mitochondrial membrane)
   Genes: ALE1
   Evidence: PMID 22345606

196. MLCL (2-18:1, 3-16:1, 4-18:1):PC (1-16:0, 2-18:1) acyltransferase, mitochondrial membrane, EC 2.3.1.23
   monolysocardiolipin (2-18:1, 3-16:1, 4-18:1) + phosphatidylcholine (1-16:0, 2-18:1) <=> 1-acylglycerophosphocholine (16:0) + cardiolipin (1-18:1, 2-18:1, 3-16:1, 4-18:1)  (mitochondrial membrane)
   Genes: ALE1
   Evidence: PMID 22345606

197. MLCL (1-16:0, 2-16:1, 4-18:1):PC (1-16:0, 2-18:1) acyltransferase, mitochondrial membrane, EC 2.3.1.23
   monolysocardiolipin (1-16:0, 2-16:1, 4-18:1) + phosphatidylcholine (1-16:0, 2-18:1) <=> 1-acylglycerophosphocholine (16:0) + cardiolipin (1-16:0, 2-16:1, 3-18:1, 4-18:1)  (mitochondrial membrane)
   Genes: ALE1
   Evidence: PMID 22345606

198. MLCL (1-16:1, 2-16:1, 4-18:1):PC (1-16:0, 2-18:1) acyltransferase, mitochondrial membrane, EC 2.3.1.23
   monolysocardiolipin (1-16:1, 2-16:1, 4-18:1) + phosphatidylcholine (1-16:0, 2-18:1) <=> 1-acylglycerophosphocholine (16:0) + cardiolipin (1-16:1, 2-16:1, 3-18:1, 4-18:1)  (mitochondrial membrane)
   Genes: ALE1
   Evidence: PMID 22345606

199. MLCL (1-18:0, 2-16:1, 4-18:1):PC (1-16:0, 2-18:1) acyltransferase, mitochondrial membrane, EC 2.3.1.23
   monolysocardiolipin (1-18:0, 2-16:1, 4-18:1) + phosphatidylcholine (1-16:0, 2-18:1) <=> 1-acylglycerophosphocholine (16:0) + cardiolipin (1-18:0, 2-16:1, 3-18:1, 4-18:1)  (mitochondrial membrane)
   Genes: ALE1
   Evidence: PMID 22345606

200. MLCL (1-18:1, 2-16:1, 4-18:1):PC (1-16:0, 2-18:1) acyltransferase, mitochondrial membrane, EC 2.3.1.23
   monolysocardiolipin (1-18:1, 2-16:1, 4-18:1) + phosphatidylcholine (1-16:0, 2-18:1) <=> 1-acylglycerophosphocholine (16:0) + cardiolipin (1-18:1, 2-16:1, 3-18:1, 4-18:1)  (mitochondrial membrane)
   Genes: ALE1
   Evidence: PMID 22345606

201. MLCL (1-16:0, 2-18:1, 4-16:1):PC (1-16:0, 2-16:1) acyltransferase, mitochondrial membrane, EC 2.3.1.23
   monolysocardiolipin (1-16:0, 2-18:1, 4-16:1) + phosphatidylcholine (1-16:0, 2-16:1) <=> cardiolipin (1-16:0, 2-18:1, 3-16:1, 4-16:1) + 1-acylglycerophosphocholine (16:0)  (mitochondrial membrane)
   Genes: ALE1
   Evidence: PMID 22345606

202. MLCL (1-16:0, 2-18:1, 4-16:1):PC (1-16:1, 2-16:1) acyltransferase, mitochondrial membrane, EC 2.3.1.23
   monolysocardiolipin (1-16:0, 2-18:1, 4-16:1) + phosphatidylcholine (1-16:1, 2-16:1) <=> cardiolipin (1-16:0, 2-18:1, 3-16:1, 4-16:1) + 1-acylglycerophosphocholine (16:1)  (mitochondrial membrane)
   Genes: ALE1
   Evidence: PMID 22345606

203. MLCL (1-16:0, 2-18:1, 4-16:1):PC (1-18:1, 2-16:1) acyltransferase, mitochondrial membrane, EC 2.3.1.23
   monolysocardiolipin (1-16:0, 2-18:1, 4-16:1) + phosphatidylcholine (1-18:1, 2-16:1) <=> cardiolipin (1-16:0, 2-18:1, 3-16:1, 4-16:1) + 1-acylglycerophosphocholine (18:1)  (mitochondrial membrane)
   Genes: ALE1
   Evidence: PMID 22345606

204. MLCL (1-18:0, 2-16:1, 4-18:1):PC (1-18:1, 2-18:1) acyltransferase, mitochondrial membrane, EC 2.3.1.23
   monolysocardiolipin (1-18:0, 2-16:1, 4-18:1) + phosphatidylcholine (1-18:1, 2-18:1) <=> 1-acylglycerophosphocholine (18:1) + cardiolipin (1-18:0, 2-16:1, 3-18:1, 4-18:1)  (mitochondrial membrane)
   Genes: ALE1
   Evidence: PMID 22345606

205. MLCL (1-18:1, 2-16:1, 4-18:1):PC (1-18:1, 2-18:1) acyltransferase, mitochondrial membrane, EC 2.3.1.23
   monolysocardiolipin (1-18:1, 2-16:1, 4-18:1) + phosphatidylcholine (1-18:1, 2-18:1) <=> 1-acylglycerophosphocholine (18:1) + cardiolipin (1-18:1, 2-16:1, 3-18:1, 4-18:1)  (mitochondrial membrane)
   Genes: ALE1
   Evidence: PMID 22345606

206. MLCL (1-16:0, 2-18:1, 4-16:1):PC (1-18:1, 2-18:1) acyltransferase, mitochondrial membrane, EC 2.3.1.23
   monolysocardiolipin (1-16:0, 2-18:1, 4-16:1) + phosphatidylcholine (1-18:1, 2-18:1) <=> cardiolipin (1-16:0, 2-18:1, 3-18:1, 4-16:1) + 1-acylglycerophosphocholine (18:1)  (mitochondrial membrane)
   Genes: ALE1
   Evidence: PMID 22345606

207. CL (1-16:0, 2-18:1, 3-18:1, 4-16:1) phospholipase (1-position), mitochondrial membrane, EC 3.5.1.-
   H2O + cardiolipin (1-16:0, 2-18:1, 3-18:1, 4-16:1) => H+ + palmitate + monolysocardiolipin (2-18:1, 3-18:1, 4-16:1)  (mitochondrial membrane)
   Genes: CLD1
   Evidence: PMID 22345606

208. MLCL (1-16:0, 2-18:1, 4-16:1):PC (1-16:0, 2-18:1) acyltransferase, mitochondrial membrane, EC 2.3.1.23
   monolysocardiolipin (1-16:0, 2-18:1, 4-16:1) + phosphatidylcholine (1-16:0, 2-18:1) <=> cardiolipin (1-16:0, 2-18:1, 3-18:1, 4-16:1) + 1-acylglycerophosphocholine (16:0)  (mitochondrial membrane)
   Genes: ALE1
   Evidence: PMID 22345606

209. MLCL (1-16:0, 2-18:1, 4-16:1):PC (1-16:1, 2-18:1) acyltransferase, mitochondrial membrane, EC 2.3.1.23
   monolysocardiolipin (1-16:0, 2-18:1, 4-16:1) + phosphatidylcholine (1-16:1, 2-18:1) <=> cardiolipin (1-16:0, 2-18:1, 3-18:1, 4-16:1) + 1-acylglycerophosphocholine (16:1)  (mitochondrial membrane)
   Genes: ALE1
   Evidence: PMID 22345606

210. MLCL (1-16:0, 2-18:1, 4-16:1):PC (1-18:0, 2-18:1) acyltransferase, mitochondrial membrane, EC 2.3.1.23
   monolysocardiolipin (1-16:0, 2-18:1, 4-16:1) + phosphatidylcholine (1-18:0, 2-18:1) <=> cardiolipin (1-16:0, 2-18:1, 3-18:1, 4-16:1) + 1-acylglycerophosphocholine (18:0)  (mitochondrial membrane)
   Genes: ALE1
   Evidence: PMID 22345606

211. MLCL (1-16:0, 2-18:1, 4-18:1):PC (1-18:0, 2-16:1) acyltransferase, mitochondrial membrane, EC 2.3.1.23
   monolysocardiolipin (1-16:0, 2-18:1, 4-18:1) + phosphatidylcholine (1-18:0, 2-16:1) <=> cardiolipin (1-16:0, 2-18:1, 3-16:1, 4-18:1) + 1-acylglycerophosphocholine (18:0)  (mitochondrial membrane)
   Genes: ALE1
   Evidence: PMID 22345606

212. CL (1-16:0, 2-18:1, 3-16:1, 4-18:1) phospholipase (1-position), mitochondrial membrane, EC 3.5.1.-
   H2O + cardiolipin (1-16:0, 2-18:1, 3-16:1, 4-18:1) => H+ + palmitate + monolysocardiolipin (2-18:1, 3-16:1, 4-18:1)  (mitochondrial membrane)
   Genes: CLD1
   Evidence: PMID 22345606

213. MLCL (2-18:1, 3-16:1, 4-18:1):PC (1-16:1, 2-18:1) acyltransferase, mitochondrial membrane, EC 2.3.1.23
   monolysocardiolipin (2-18:1, 3-16:1, 4-18:1) + phosphatidylcholine (1-16:1, 2-18:1) <=> 1-acylglycerophosphocholine (16:1) + cardiolipin (1-18:1, 2-18:1, 3-16:1, 4-18:1)  (mitochondrial membrane)
   Genes: ALE1
   Evidence: PMID 22345606

214. MLCL (2-18:1, 3-16:0, 4-18:1):PC (1-16:1, 2-18:1) acyltransferase, mitochondrial membrane, EC 2.3.1.23
   monolysocardiolipin (2-18:1, 3-16:0, 4-18:1) + phosphatidylcholine (1-16:1, 2-18:1) <=> 1-acylglycerophosphocholine (16:1) + cardiolipin (1-18:1, 2-18:1, 3-16:0, 4-18:1)  (mitochondrial membrane)
   Genes: ALE1
   Evidence: PMID 22345606

215. MLCL (1-16:0, 2-16:1, 4-18:1):PC (1-16:1, 2-18:1) acyltransferase, mitochondrial membrane, EC 2.3.1.23
   monolysocardiolipin (1-16:0, 2-16:1, 4-18:1) + phosphatidylcholine (1-16:1, 2-18:1) <=> 1-acylglycerophosphocholine (16:1) + cardiolipin (1-16:0, 2-16:1, 3-18:1, 4-18:1)  (mitochondrial membrane)
   Genes: ALE1
   Evidence: PMID 22345606

216. MLCL (1-16:1, 2-16:1, 4-18:1):PC (1-16:1, 2-18:1) acyltransferase, mitochondrial membrane, EC 2.3.1.23
   monolysocardiolipin (1-16:1, 2-16:1, 4-18:1) + phosphatidylcholine (1-16:1, 2-18:1) <=> 1-acylglycerophosphocholine (16:1) + cardiolipin (1-16:1, 2-16:1, 3-18:1, 4-18:1)  (mitochondrial membrane)
   Genes: ALE1
   Evidence: PMID 22345606

217. MLCL (1-18:0, 2-16:1, 4-18:1):PC (1-16:1, 2-18:1) acyltransferase, mitochondrial membrane, EC 2.3.1.23
   monolysocardiolipin (1-18:0, 2-16:1, 4-18:1) + phosphatidylcholine (1-16:1, 2-18:1) <=> 1-acylglycerophosphocholine (16:1) + cardiolipin (1-18:0, 2-16:1, 3-18:1, 4-18:1)  (mitochondrial membrane)
   Genes: ALE1
   Evidence: PMID 22345606

218. MLCL (1-18:1, 2-16:1, 4-18:1):PC (1-16:1, 2-18:1) acyltransferase, mitochondrial membrane, EC 2.3.1.23
   monolysocardiolipin (1-18:1, 2-16:1, 4-18:1) + phosphatidylcholine (1-16:1, 2-18:1) <=> 1-acylglycerophosphocholine (16:1) + cardiolipin (1-18:1, 2-16:1, 3-18:1, 4-18:1)  (mitochondrial membrane)
   Genes: ALE1
   Evidence: PMID 22345606

219. MLCL (1-16:0, 2-18:1, 4-18:1):PC (1-16:1, 2-16:1) acyltransferase, mitochondrial membrane, EC 2.3.1.23
   monolysocardiolipin (1-16:0, 2-18:1, 4-18:1) + phosphatidylcholine (1-16:1, 2-16:1) <=> cardiolipin (1-16:0, 2-18:1, 3-16:1, 4-18:1) + 1-acylglycerophosphocholine (16:1)  (mitochondrial membrane)
   Genes: ALE1
   Evidence: PMID 22345606

220. MLCL (1-16:0, 2-18:1, 4-18:1):PC (1-16:0, 2-16:1) acyltransferase, mitochondrial membrane, EC 2.3.1.23
   monolysocardiolipin (1-16:0, 2-18:1, 4-18:1) + phosphatidylcholine (1-16:0, 2-16:1) <=> cardiolipin (1-16:0, 2-18:1, 3-16:1, 4-18:1) + 1-acylglycerophosphocholine (16:0)  (mitochondrial membrane)
   Genes: ALE1
   Evidence: PMID 22345606

221. MLCL (1-16:0, 2-18:1, 4-18:1):PC (1-18:1, 2-16:1) acyltransferase, mitochondrial membrane, EC 2.3.1.23
   monolysocardiolipin (1-16:0, 2-18:1, 4-18:1) + phosphatidylcholine (1-18:1, 2-16:1) <=> cardiolipin (1-16:0, 2-18:1, 3-16:1, 4-18:1) + 1-acylglycerophosphocholine (18:1)  (mitochondrial membrane)
   Genes: ALE1
   Evidence: PMID 22345606